# Biosynthesis of amino acids - Cycloclasticus sp. PY97N
KEGG pathway cyy01230
Organism: Cycloclasticus sp. PY97N (Prokaryotes > Bacteria > other Gammaproteobacteria > Cycloclasticus)
The steps and any description are KEGG's general ones. This genome's genes are matched to them by orthology.
Only part of this genome's gene assignments is listed here.
Class: Pathway map

This map presents a modular architecture of the biosynthesis pathways of twenty amino acids, which may be viewed as consisting of the core part and its extensions. The core part is the KEGG module for conversion of three-carbon compounds from glyceraldehyde-3P to pyruvate, together with the pathways around serine and glycine. This KEGG module is the most conserved one in the KEGG MODULE database and is found in almost all the completely sequenced genomes. The extensions are the pathways containing the reaction modules RM001, RM033, RM032, and RM002 for biosynthesis of branched-chain amino acids (left) and basic amino acids (bottom), and the pathways for biosynthesis of histidine and aromatic amino acids (top right). It is interesting to note that the so-called essential amino acids that cannot be synthesized in human and other organisms generally appear in these extensions. Furthermore, the bottom extension of basic amino acids appears to be most divergent containing multiple pathways for lysine biosynthesis and multiple gene sets for arginine biosynthesis.

Valine/isoleucine biosynthesis, pyruvate => valine / 2-oxobutanoate => isoleucine (module M00019, complete in this genome):
(1) Pyruvate => (S)-2-Acetolactate. (S)-2-Acetolactate + CO2 <=> 2 Pyruvate (R00226, EC 2.2.1.6). Catalysed by acetolactate synthase I/III small subunit: CPC19_00440.
(2) (S)-2-Acetolactate => 3-Hydroxy-3-methyl-2-oxobutanoic acid. Reaction R05071.
(3) 3-Hydroxy-3-methyl-2-oxobutanoic acid => (R)-2,3-Dihydroxy-3-methylbutanoate. Reaction R04440.
(4) (R)-2,3-Dihydroxy-3-methylbutanoate => 3-Methyl-2-oxobutanoic acid. (R)-2,3-Dihydroxy-3-methylbutanoate <=> 3-Methyl-2-oxobutanoic acid + H2O (R04441, EC 4.2.1.9). Catalysed by dihydroxy-acid dehydratase: ilvD (CPC19_11720).
(5) 3-Methyl-2-oxobutanoic acid <=> L-Valine. L-Valine + 2-Oxoglutarate <=> 3-Methyl-2-oxobutanoic acid + L-Glutamate (R01214, EC 2.6.1.42). Catalysed by branched-chain amino acid aminotransferase: CPC19_03925.
(6) New starting compound: 2-Oxobutanoate => (S)-2-Aceto-2-hydroxybutanoate. Pyruvate + 2-Oxobutanoate <=> (S)-2-Aceto-2-hydroxybutanoate + CO2 (R08648, EC 2.2.1.6). Catalysed by acetolactate synthase I/III small subunit: CPC19_00440.
(7) (S)-2-Aceto-2-hydroxybutanoate => (R)-3-Hydroxy-3-methyl-2-oxopentanoate. Reaction R05069.
(8) (R)-3-Hydroxy-3-methyl-2-oxopentanoate => (R)-2,3-Dihydroxy-3-methylpentanoate. Reaction R05068.
(9) (R)-2,3-Dihydroxy-3-methylpentanoate => (S)-3-Methyl-2-oxopentanoic acid. (R)-2,3-Dihydroxy-3-methylpentanoate <=> (S)-3-Methyl-2-oxopentanoic acid + H2O (R05070, EC 4.2.1.9). Catalysed by dihydroxy-acid dehydratase: ilvD.
(10) (S)-3-Methyl-2-oxopentanoic acid <=> L-Isoleucine. L-Isoleucine + 2-Oxoglutarate <=> (S)-3-Methyl-2-oxopentanoic acid + L-Glutamate (R02199, EC 2.6.1.42). Catalysed by branched-chain amino acid aminotransferase: CPC19_03925.

Histidine biosynthesis, PRPP => histidine (module M00026, complete in this genome):
(1) 5-Phospho-alpha-D-ribose 1-diphosphate => 1-(5-Phospho-D-ribosyl)-ATP. 1-(5-Phospho-D-ribosyl)-ATP + Diphosphate <=> ATP + 5-Phospho-alpha-D-ribose 1-diphosphate (R01071, EC 2.4.2.17). Catalysed by ATP phosphoribosyltransferase regulatory subunit: CPC19_05120.
(2) 1-(5-Phospho-D-ribosyl)-ATP => Phosphoribosyl-AMP. 1-(5-Phospho-D-ribosyl)-ATP + H2O <=> Phosphoribosyl-AMP + Diphosphate (R04035, EC 3.6.1.31). Catalysed by phosphoribosyl-ATP pyrophosphohydrolase: CPC19_02195.
(3) Phosphoribosyl-AMP => 5-(5-Phospho-D-ribosylaminoformimino)-1-(5-phosphoribosyl)-imidazole-4-carboxamide. Phosphoribosyl-AMP + H2O <=> 5-(5-Phospho-D-ribosylaminoformimino)-1-(5-phosphoribosyl)-imidazole-4-carboxamide (R04037, EC 3.5.4.19). Catalysed by phosphoribosyl-AMP cyclohydrolase: CPC19_02200, CPC19_06855.
(4) 5-(5-Phospho-D-ribosylaminoformimino)-1-(5-phosphoribosyl)-imidazole-4-carboxamide <=> N-(5'-Phospho-D-1'-ribulosylformimino)-5-amino-1-(5''-phospho-D-ribosyl)-4-imidazolecarboxamide (R04640, EC 5.3.1.16). Catalysed by phosphoribosylformimino-5-aminoimidazole carboxamide ribotide isomerase: hisA (CPC19_02210).
(5) N-(5'-Phospho-D-1'-ribulosylformimino)-5-amino-1-(5''-phospho-D-ribosyl)-4-imidazolecarboxamide => D-erythro-1-(Imidazol-4-yl)glycerol 3-phosphate. N-(5'-Phospho-D-1'-ribulosylformimino)-5-amino-1-(5''-phospho-D-ribosyl)-4-imidazolecarboxamide + L-Glutamine <=> D-erythro-1-(Imidazol-4-yl)glycerol 3-phosphate + 1-(5'-Phosphoribosyl)-5-amino-4-imidazolecarboxamide + L-Glutamate (R04558, EC 4.3.2.10). Catalysed by imidazole glycerol-phosphate synthase subunit HisF: CPC19_02205.
(6) D-erythro-1-(Imidazol-4-yl)glycerol 3-phosphate => 3-(Imidazol-4-yl)-2-oxopropyl phosphate. Reaction R03457.
(7) 3-(Imidazol-4-yl)-2-oxopropyl phosphate => L-Histidinol phosphate. L-Histidinol phosphate + 2-Oxoglutarate <=> 3-(Imidazol-4-yl)-2-oxopropyl phosphate + L-Glutamate (R03243, EC 2.6.1.9). Catalysed by histidinol-phosphate aminotransferase: CPC19_09260.
(8) L-Histidinol phosphate => L-Histidinol. Reaction R03013.
(9) L-Histidinol => L-Histidinal. L-Histidinol + NAD+ <=> L-Histidinal + NADH + H+ (R03012, EC 1.1.1.23). Catalysed by histidinol dehydrogenase: hisD (CPC19_04685).
(10) L-Histidinal => L-Histidine. L-Histidinal + H2O + NAD+ <=> L-Histidine + NADH + H+ (R01163, EC 1.1.1.23). Catalysed by histidinol dehydrogenase: hisD.

Lysine biosynthesis, succinyl-DAP pathway, aspartate => lysine (module M00016, complete in this genome):
(1) L-Aspartate => 4-Phospho-L-aspartate. ATP + L-Aspartate <=> ADP + 4-Phospho-L-aspartate (R00480, EC 2.7.2.4). Catalysed by aspartate kinase: CPC19_08290.
(2) 4-Phospho-L-aspartate => L-Aspartate 4-semialdehyde. Reaction R02291.
(3) L-Aspartate 4-semialdehyde => (2S,4S)-4-Hydroxy-2,3,4,5-tetrahydrodipicolinate. Reaction R10147.
(4) (2S,4S)-4-Hydroxy-2,3,4,5-tetrahydrodipicolinate => 2,3,4,5-Tetrahydrodipicolinate. Reaction R04198 or R04199.
(5) 2,3,4,5-Tetrahydrodipicolinate => N-Succinyl-2-L-amino-6-oxoheptanedioate. Succinyl-CoA + 2,3,4,5-Tetrahydrodipicolinate + H2O <=> CoA + N-Succinyl-2-L-amino-6-oxoheptanedioate (R04365, EC 2.3.1.117). Catalysed by 2,3,4,5-tetrahydropyridine-2,6-dicarboxylate N-succinyltransferase: dapD (CPC19_05890).
(6) N-Succinyl-2-L-amino-6-oxoheptanedioate => N-Succinyl-LL-2,6-diaminoheptanedioate. N-Succinyl-LL-2,6-diaminoheptanedioate + 2-Oxoglutarate <=> N-Succinyl-2-L-amino-6-oxoheptanedioate + L-Glutamate (R04475, EC 2.6.1.17). Catalysed by N-succinyldiaminopimelate aminotransferase: dapC (CPC19_05895).
(7) N-Succinyl-LL-2,6-diaminoheptanedioate => LL-2,6-Diaminoheptanedioate. N-Succinyl-LL-2,6-diaminoheptanedioate + H2O <=> Succinate + LL-2,6-Diaminoheptanedioate (R02734, EC 3.5.1.18). Catalysed by succinyl-diaminopimelate desuccinylase: dapE (CPC19_05880).
(8) LL-2,6-Diaminoheptanedioate => meso-2,6-Diaminoheptanedioate. Reaction R02735.
(9) meso-2,6-Diaminoheptanedioate => L-Lysine. meso-2,6-Diaminoheptanedioate <=> L-Lysine + CO2 (R00451, EC 4.1.1.20). Catalysed by diaminopimelate decarboxylase: lysA (CPC19_02455).

Tryptophan biosynthesis, chorismate => tryptophan (module M00023, complete in this genome):
(1) Chorismate => Anthranilate. Chorismate + Ammonia <=> Anthranilate + Pyruvate + H2O (R00985, EC 4.1.3.27). Catalysed by anthranilate synthase component I: CPC19_02820; anthranilate synthase component II: CPC19_02825. Alternatively: Chorismate + L-Glutamine <=> Anthranilate + Pyruvate + L-Glutamate (R00986, EC 4.1.3.27). Catalysed by anthranilate synthase component I: CPC19_02820; anthranilate synthase component II: CPC19_02825.
(2) Anthranilate => N-(5-Phospho-D-ribosyl)anthranilate. N-(5-Phospho-D-ribosyl)anthranilate + Diphosphate <=> Anthranilate + 5-Phospho-alpha-D-ribose 1-diphosphate (R01073, EC 2.4.2.18). Catalysed by anthranilate phosphoribosyltransferase: trpD (CPC19_02830).
(3) N-(5-Phospho-D-ribosyl)anthranilate => 1-(2-Carboxyphenylamino)-1-deoxy-D-ribulose 5-phosphate. Reaction R03509.
(4) 1-(2-Carboxyphenylamino)-1-deoxy-D-ribulose 5-phosphate => Indoleglycerol phosphate. Reaction R03508.
(5) Indoleglycerol phosphate => L-Tryptophan. L-Serine + Indoleglycerol phosphate <=> L-Tryptophan + D-Glyceraldehyde 3-phosphate + H2O (R02722, EC 4.2.1.20). Catalysed by tryptophan synthase alpha chain: CPC19_07290; tryptophan synthase beta chain: trpB (CPC19_01690), trpB (CPC19_07295).

Glycolysis, core module involving three-carbon compounds (module M00002, complete in this genome):
(1) Glycerone phosphate <=> D-Glyceraldehyde 3-phosphate. Reaction R01015.
(2) D-Glyceraldehyde 3-phosphate <=> 3-Phospho-D-glyceroyl phosphate. D-Glyceraldehyde 3-phosphate + Orthophosphate + NAD+ <=> 3-Phospho-D-glyceroyl phosphate + NADH + H+ (R01061, EC 1.2.1.12). Catalysed by glyceraldehyde 3-phosphate dehydrogenase (phosphorylating): gapA (CPC19_02555).
(3) 3-Phospho-D-glyceroyl phosphate <=> 3-Phospho-D-glycerate. ATP + 3-Phospho-D-glycerate <=> ADP + 3-Phospho-D-glyceroyl phosphate (R01512, EC 2.7.2.3). Catalysed by phosphoglycerate kinase: pgk (CPC19_02560).
(4) 3-Phospho-D-glycerate <=> 2-Phospho-D-glycerate. 2-Phospho-D-glycerate <=> 3-Phospho-D-glycerate (R01518, EC 5.4.2.12). Catalysed by 2,3-bisphosphoglycerate-independent phosphoglycerate mutase: CPC19_01345.
(5) 2-Phospho-D-glycerate <=> Phosphoenolpyruvate. Reaction R00658.
(6) Phosphoenolpyruvate => Pyruvate. ATP + Pyruvate <=> ADP + Phosphoenolpyruvate (R00200, EC 2.7.1.40). Catalysed by pyruvate kinase: pyk (CPC19_08990).

Isoleucine biosynthesis, pyruvate => 2-oxobutanoate (module M00535, complete in this genome):
(1) Pyruvate => (R)-2-Methylmalate. Reaction R07399.
(2) (R)-2-Methylmalate => 2-Methylmaleate. (R)-2-Methylmalate <=> 2-Methylmaleate + H2O (R03896, EC 4.2.1.35). Catalysed by 3-isopropylmalate/(R)-2-methylmalate dehydratase large subunit: leuC (CPC19_11460); 3-isopropylmalate/(R)-2-methylmalate dehydratase small subunit: leuD (CPC19_11455).
(3) 2-Methylmaleate => D-erythro-3-Methylmalate. 2-Methylmaleate + H2O <=> D-erythro-3-Methylmalate (R03898, EC 4.2.1.35). Catalysed by 3-isopropylmalate/(R)-2-methylmalate dehydratase large subunit: leuC; 3-isopropylmalate/(R)-2-methylmalate dehydratase small subunit: leuD.
(4) D-erythro-3-Methylmalate => 2-Oxobutanoate. 2-Oxobutanoate + CO2 + NADH + H+ <=> D-erythro-3-Methylmalate + NAD+ (R00994, EC 1.1.1.85). Catalysed by 3-isopropylmalate dehydrogenase: leuB (CPC19_11445).

Arginine biosynthesis, ornithine => arginine (module M00844, complete in this genome):
(1) Carbamoyl phosphate + L-Ornithine => L-Citrulline. Carbamoyl phosphate + L-Ornithine <=> Orthophosphate + L-Citrulline (R01398, EC 2.1.3.3). Catalysed by ornithine carbamoyltransferase: argF (CPC19_11710).
(2) L-Citrulline + L-Aspartate => N-(L-Arginino)succinate. ATP + L-Citrulline + L-Aspartate <=> AMP + Diphosphate + N-(L-Arginino)succinate (R01954, EC 6.3.4.5). Catalysed by argininosuccinate synthase: CPC19_03310.
(3) N-(L-Arginino)succinate => L-Arginine + Fumarate. N-(L-Arginino)succinate <=> Fumarate + L-Arginine (R01086, EC 4.3.2.1). Catalysed by argininosuccinate lyase: argH (CPC19_02410).

Cysteine biosynthesis, serine => cysteine (module M00021, complete in this genome):
(1) L-Serine => O-Acetyl-L-serine. L-Serine + Acetyl-CoA <=> O-Acetyl-L-serine + CoA (R00586, EC 2.3.1.30). Catalysed by serine O-acetyltransferase: cysE (CPC19_06290).
(2) O-Acetyl-L-serine + Hydrogen sulfide => L-Cysteine. O-Acetyl-L-serine + Hydrogen sulfide <=> L-Cysteine + Acetate (R00897, EC 2.5.1.47). Catalysed by cysteine synthase: cysK (CPC19_04775).

Citrate cycle, first carbon oxidation, oxaloacetate => 2-oxoglutarate (module M00010, complete in this genome):
(1) Oxaloacetate + Acetyl-CoA => Citrate. Citrate + CoA <=> Acetyl-CoA + H2O + Oxaloacetate (R00351, EC 2.3.3.1, 2.3.3.5). Catalysed by citrate synthase: CPC19_05690; 2-methylcitrate synthase: CPC19_00030.
(2) Citrate => Isocitrate. Citrate <=> cis-Aconitate + H2O (R01325, EC 4.2.1.3). Catalysed by aconitate hydratase 2 / 2-methylisocitrate dehydratase: acnB (CPC19_07245). Then: Isocitrate <=> cis-Aconitate + H2O (R01900, EC 4.2.1.3). Catalysed by aconitate hydratase 2 / 2-methylisocitrate dehydratase: acnB. Alternatively: Citrate <=> Isocitrate (R01324, EC 4.2.1.3). Catalysed by aconitate hydratase 2 / 2-methylisocitrate dehydratase: acnB.
(3) Isocitrate => 2-Oxoglutarate. Reaction R01899 then R00268 or R00267 or R00709.

Further reactions:
- N-Acetyl-L-glutamate => N-Acetyl-L-glutamate 5-phosphate. ATP + N-Acetyl-L-glutamate <=> ADP + N-Acetyl-L-glutamate 5-phosphate (R02649, EC 2.7.2.8). Catalysed by acetylglutamate kinase: argB (CPC19_03275).
- 3-Dehydroquinate => 3-Dehydroshikimate. 3-Dehydroquinate <=> 3-Dehydroshikimate + H2O (R03084, EC 4.2.1.10). Catalysed by 3-dehydroquinate dehydratase II: aroQ (CPC19_03555).
- D-Fructose 6-phosphate + D-Glyceraldehyde 3-phosphate <=> D-Erythrose 4-phosphate + D-Xylulose 5-phosphate (R01067, EC 2.2.1.1). Catalysed by transketolase: tkt (CPC19_02550).
- Sedoheptulose 7-phosphate + D-Glyceraldehyde 3-phosphate <=> D-Ribose 5-phosphate + D-Xylulose 5-phosphate (R01641, EC 2.2.1.1). Catalysed by transketolase: tkt.
- O-Phospho-L-serine => L-Serine. O-Phospho-L-serine + H2O <=> L-Serine + Orthophosphate (R00582, EC 3.1.3.3). Catalysed by phosphoserine phosphatase: serB (CPC19_07985).
- Chorismate <=> Prephenate (R01715, EC 5.4.99.5). Catalysed by chorismate mutase / prephenate dehydratase: CPC19_09265.
- Prephenate => Phenylpyruvate. Prephenate <=> Phenylpyruvate + H2O + CO2 (R01373, EC 4.2.1.51). Catalysed by chorismate mutase / prephenate dehydratase: CPC19_09265.
- Phenylpyruvate => L-Phenylalanine. L-Phenylalanine + 2-Oxoglutarate <=> Phenylpyruvate + L-Glutamate (R00694, EC 2.6.1.9). Catalysed by histidinol-phosphate aminotransferase: CPC19_09260.
- 3-(4-Hydroxyphenyl)pyruvate => L-Tyrosine. L-Tyrosine + 2-Oxoglutarate <=> 3-(4-Hydroxyphenyl)pyruvate + L-Glutamate (R00734, EC 2.6.1.9). Catalysed by histidinol-phosphate aminotransferase: CPC19_09260.
- L-Arogenate => L-Phenylalanine. L-Arogenate <=> L-Phenylalanine + H2O + CO2 (R00691, EC 4.2.1.51). Catalysed by chorismate mutase / prephenate dehydratase: CPC19_09265.
- L-Aspartate 4-semialdehyde => L-2,4-Diaminobutanoate. L-Glutamate + L-Aspartate 4-semialdehyde <=> 2-Oxoglutarate + L-2,4-Diaminobutanoate (R06977, EC 2.6.1.76). Catalysed by diaminobutyrate-2-oxoglutarate transaminase: ectB (CPC19_08275).
- alpha-Isopropylmalate => (2R,3S)-3-Isopropylmalate. (2R,3S)-3-Isopropylmalate <=> alpha-Isopropylmalate (R10170, EC 4.2.1.33). Catalysed by 3-isopropylmalate/(R)-2-methylmalate dehydratase large subunit: leuC; 3-isopropylmalate/(R)-2-methylmalate dehydratase small subunit: leuD.
- (2R,3S)-3-Isopropylmalate => 4-Methyl-2-oxopentanoate. (2R,3S)-3-Isopropylmalate + NAD+ <=> 4-Methyl-2-oxopentanoate + CO2 + NADH + H+ (R10052, EC 1.1.1.85). Catalysed by 3-isopropylmalate dehydrogenase: leuB.
- L-Glutamate => L-Glutamine. ATP + L-Glutamate + Ammonia <=> ADP + Orthophosphate + L-Glutamine (R00253, EC 6.3.1.2). Catalysed by glutamine synthetase: glnA (CPC19_01395).
- Glycine <=> L-Serine. 5,10-Methylenetetrahydrofolate + Glycine + H2O <=> Tetrahydrofolate + L-Serine (R00945, EC 2.1.2.1). Catalysed by glycine hydroxymethyltransferase: glyA (CPC19_04895).
- O-Phospho-L-serine => L-Cysteine. O-Phospho-L-serine + Hydrogen sulfide <=> L-Cysteine + Orthophosphate (R07274, EC 2.5.1.47). Catalysed by cysteine synthase: cysK.
- L-Histidinol => L-Histidine. L-Histidinol + 2 NAD+ + H2O <=> L-Histidine + 2 NADH + 2 H+ (R01158, EC 1.1.1.23). Catalysed by histidinol dehydrogenase: hisD.
- L-Leucine <=> 4-Methyl-2-oxopentanoate. L-Leucine + 2-Oxoglutarate <=> 4-Methyl-2-oxopentanoate + L-Glutamate (R01090, EC 2.6.1.42). Catalysed by branched-chain amino acid aminotransferase: CPC19_03925.

Modules complete in this genome:
- Valine/isoleucine biosynthesis, pyruvate => valine / 2-oxobutanoate => isoleucine (M00019)
- Cysteine biosynthesis, serine => cysteine (M00021)
- Tryptophan biosynthesis, chorismate => tryptophan (M00023)
- Histidine biosynthesis, PRPP => histidine (M00026)
- Ornithine biosynthesis, glutamate => ornithine (M00028)
- Ectoine biosynthesis, aspartate => ectoine (M00033)
- Citrate cycle, first carbon oxidation, oxaloacetate => 2-oxoglutarate (M00010)
- Glycolysis, core module involving three-carbon compounds (M00002)
- Lysine biosynthesis, succinyl-DAP pathway, aspartate => lysine (M00016)
- Isoleucine biosynthesis, pyruvate => 2-oxobutanoate (M00535)
- Leucine biosynthesis, 2-oxoisovalerate => 2-oxoisocaproate (M00432)
- Arginine biosynthesis, ornithine => arginine (M00844)
